Phenylalanine metabolism - Streptomyces hygroscopicus subsp. jinggangensis 5008
KEGG pathway shy00360
Organism: Streptomyces hygroscopicus subsp. jinggangensis 5008 (Prokaryotes > Bacteria > Actinomycetota > Streptomyces)
Genes are placed on KEGG's reference pathway by orthology. The organism may not use every step.
Class: Metabolism > Amino acid metabolism

Phenylacetate degradation, phenylaxetate => acetyl-CoA/succinyl-CoA (module M00878, partly present)
1) Phenylacetic acid => Phenylacetyl-CoA. ATP + Phenylacetic acid + CoA <=> AMP + Diphosphate + Phenylacetyl-CoA (R02539, EC 6.2.1.30). Catalysed by phenylacetate-CoA ligase: SHJG_2216.
2) Phenylacetyl-CoA => 2-(1,2-Epoxy-1,2-dihydrophenyl)acetyl-CoA. Phenylacetyl-CoA + Oxygen + NADPH + H+ <=> 2-(1,2-Epoxy-1,2-dihydrophenyl)acetyl-CoA + H2O + NADP+ (R09838, EC 1.14.13.149). Catalysed by ring-1,2-phenylacetyl-CoA epoxidase subunit PaaA: SHJG_5235, SHJG_1259, SHJG_1714; ring-1,2-phenylacetyl-CoA epoxidase subunit PaaB: SHJG_5234, SHJG_1258; ring-1,2-phenylacetyl-CoA epoxidase subunit PaaC: SHJG_5233, SHJG_1257; ring-1,2-phenylacetyl-CoA epoxidase subunit PaaD: SHJG_5232, SHJG_1256; ring-1,2-phenylacetyl-CoA epoxidase subunit PaaE: SHJG_5231, SHJG_1255.
3) 2-(1,2-Epoxy-1,2-dihydrophenyl)acetyl-CoA <=> 2-Oxepin-2(3H)-ylideneacetyl-CoA (R09837, EC 5.3.3.18). Catalysed by 2-(1,2-epoxy-1,2-dihydrophenyl)acetyl-CoA isomerase: SHJG_6244.
4) 2-Oxepin-2(3H)-ylideneacetyl-CoA => 3-Oxo-5,6-dehydrosuberyl-CoA semialdehyde. Reaction R09836. No gene is listed for this step.
5) 3-Oxo-5,6-dehydrosuberyl-CoA semialdehyde => 3-Oxo-5,6-dehydrosuberyl-CoA. Reaction R09820. No gene is listed for this step.
6) 3-Oxo-5,6-dehydrosuberyl-CoA => 5-Carboxy-2-pentenoyl-CoA. 3-Oxo-5,6-dehydrosuberyl-CoA + CoA <=> 5-Carboxy-2-pentenoyl-CoA + Acetyl-CoA (R09839, EC 2.3.1.223). Catalysed by 2-(1,2-epoxy-1,2-dihydrophenyl)acetyl-CoA isomerase: SHJG_6244.
7) 5-Carboxy-2-pentenoyl-CoA => (3S)-3-Hydroxyadipyl-CoA. 5-Carboxy-2-pentenoyl-CoA + H2O <=> (3S)-3-Hydroxyadipyl-CoA (R06942, EC 4.2.1.17). Catalysed by enoyl-CoA hydratase: SHJG_6541.
8) (3S)-3-Hydroxyadipyl-CoA => 3-Oxoadipyl-CoA. (3S)-3-Hydroxyadipyl-CoA + NAD+ <=> 3-Oxoadipyl-CoA + NADH + H+ (R06941, EC 1.1.1.157). Catalysed by 3-hydroxybutyryl-CoA dehydrogenase: SHJG_5240, SHJG_6463, SHJG_7436, SHJG_3027.
9) 3-Oxoadipyl-CoA => Succinyl-CoA. Reaction R00829. No gene is listed for this step.

Further reactions
* trans-Cinnamate => cis-3-(3-Carboxyethenyl)-3,5-cyclohexadiene-1,2-diol. trans-Cinnamate + Oxygen + NADH + H+ <=> cis-3-(3-Carboxyethenyl)-3,5-cyclohexadiene-1,2-diol + NAD+ (R06783, EC 1.14.12.19). Catalysed by 3-phenylpropionate/trans-cinnamate dioxygenase ferredoxin reductase component: SHJG_3945, SHJG_8815, SHJG_1787, SHJG_1822, SHJG_3589; 3-phenylpropionate/trans-cinnamate dioxygenase ferredoxin component: SHJG_2825, SHJG_3371.
* trans-3-Hydroxycinnamate => trans-2,3-Dihydroxycinnamate. trans-3-Hydroxycinnamate + Oxygen + NADH + H+ <=> trans-2,3-Dihydroxycinnamate + H2O + NAD+ (R06787, EC 1.14.13.127). Catalysed by 3-(3-hydroxy-phenyl)propionate hydroxylase: SHJG_1239, SHJG_6862.
* 3-(3-Hydroxyphenyl)propanoic acid => 3-(2,3-Dihydroxyphenyl)propanoate. 3-(3-Hydroxyphenyl)propanoic acid + Oxygen + NADH + H+ <=> 3-(2,3-Dihydroxyphenyl)propanoate + H2O + NAD+ (R06786, EC 1.14.13.127). Catalysed by 3-(3-hydroxy-phenyl)propionate hydroxylase: SHJG_1239, SHJG_6862.
* Phenylpropanoate => cis-3-(Carboxy-ethyl)-3,5-cyclo-hexadiene-1,2-diol. Phenylpropanoate + Oxygen + NADH + H+ <=> cis-3-(Carboxy-ethyl)-3,5-cyclo-hexadiene-1,2-diol + NAD+ (R06782, EC 1.14.12.19). Catalysed by 3-phenylpropionate/trans-cinnamate dioxygenase ferredoxin reductase component: SHJG_3945, SHJG_8815, SHJG_1787, SHJG_1822, SHJG_3589; 3-phenylpropionate/trans-cinnamate dioxygenase ferredoxin component: SHJG_2825, SHJG_3371.
* Phenylpyruvate <=> L-Phenylalanine. L-Phenylalanine + 2-Oxoglutarate <=> Phenylpyruvate + L-Glutamate (R00694, EC 2.6.1.1, 2.6.1.9). Catalysed by aspartate aminotransferase: SHJG_0585, SHJG_5774; histidinol-phosphate aminotransferase: SHJG_5133, SHJG_3318, SHJG_3531.
* Phenylpyruvate => 2-Hydroxyphenylacetate. Phenylpyruvate + Oxygen <=> 2-Hydroxyphenylacetate + CO2 (R01372, EC 1.13.11.27). Catalysed by 4-hydroxyphenylpyruvate dioxygenase: SHJG_4405.
* 2-Phenylacetamide => Phenylacetic acid. 2-Phenylacetamide + H2O <=> Phenylacetic acid + Ammonia (R02540, EC 3.5.1.4). Catalysed by amidase: SHJG_7847, SHJG_7903.
* L-Phenylalanine => 2-Phenylacetamide. L-Phenylalanine + Oxygen <=> 2-Phenylacetamide + CO2 (R00698, EC 1.11.1.21). Catalysed by catalase-peroxidase: SHJG_2434, SHJG_8260.
* Phenethylamine <=> Phenylacetaldehyde. Phenethylamine + Oxygen + H2O <=> Phenylacetaldehyde + Ammonia + Hydrogen peroxide (R02613, EC 1.4.3.21, 1.4.3.4). Catalysed by monoamine oxidase: SHJG_4807, SHJG_1603; primary-amine oxidase: SHJG_8672, SHJG_7164.
* Phenylethyl alcohol <=> Phenylacetaldehyde. Phenylethyl alcohol + NAD+ <=> Phenylacetaldehyde + NADH + H+ (R02611, EC 1.1.1.90). Catalysed by aryl-alcohol dehydrogenase: SHJG_8698.
